AGORA2 Helicobacter pylori Hp H 29: Reactions with no subsystem
Organism: Helicobacter pylori Hp H 29
1 reaction.

1. bio1
   0.0030965 10-Formyltetrahydrofolate + 0.0030965 2-Demethylmenaquinone 8 + 0.0030965 5-Methyltetrahydrofolate + 0.0030965 acyl carrier protein + 0.025011 Peptidoglycan polymer (n subunits) + 0.0030965 Adenosylcobalamin + 0.42793 L-alanine + 0.0030965 S-Adenosyl-L-methionine + 0.2467 L-arginine + 0.20083 L-asparagine + 0.20083 L-aspartate + 40.1102 ATP + 0.0030965 calcium(2+) + 0.0030965 Chloride + 0.010648 cardiolipin (tetraoctadecanoyl, n-C18:0) + 0.010648 cardiolipin (14-methyl-hexadecanoyl, anteiso-C17) + 0.010648 cardiolipin (15-methyl-hexadecanoyl, iso-C17) + 0.0030965 CoA + 0.0030965 Co2+ + 0.025011 core oligosaccharide lipid A + 0.084104 CTP + 0.0030965 Cu2+ + 0.076147 L-cysteine + 0.019515 dATP + 0.01253 dCTP + 0.01253 dGTP + DNA replication + 0.02504 dTDP-L-rhamnose + 0.019515 dTTP + 0.0030965 FAD + 0.0030965 Fe2+ + 0.0030965 Fe3+ + 0.21909 L-glutamine + 0.21909 L-glutamate + 0.50987 Glycine + 0.0030965 Reduced glutathione + 0.13541 GTP + 35.5403 H2O + 0.079264 L-histidine + 0.2418 L-isoleucine + 0.0030965 potassium + 0.02504 KDO(2)-lipid IV(A) with laurate + 0.37539 L-leucine + 0.28544 L-lysine + 0.1278 L-methionine + 0.0030965 magnesium + 0.0030965 Mn2+ + 0.0030965 Menaquinone 8 + 0.0030965 NAD+ + 0.0030965 NADP+ + 0.010648 phosphatidylethanolamine (dioctadecanoyl, n-C18:0) + 0.010648 Phosphatidylethanolamine (14-methyl-hexadecanoyl, anteiso-C17) + 0.010648 Phosphatidylethanolamine (15-methyl-hexadecanoyl, iso-C17) + 0.010648 Phosphatidylglycerol (dioctadecanoyl, n-C18:0) + 0.010648 Phosphatidylglycerol (14-methyl-hexadecanoyl, anteiso-C17) + 0.010648 Phosphatidylglycerol (15-methyl-hexadecanoyl, iso-C17) + 0.15452 L-phenylalanine + 0.0030965 Protoheme + 0.18435 L-proline + Protein biosynthesis + 0.0030965 Putrescine + 0.0030965 Pyridoxal 5-phosphate + 0.0030965 Ubiquinone-8 + 0.0030965 Riboflavin + RNA transcription + 0.17946 L-serine + 0.0030965 Siroheme + 0.0030965 sulfate + 0.0030965 Spermidine + 0.0030965 5,6,7,8-Tetrahydrofolate + 0.0030965 Thiamine diphosphate + 0.21107 L-threonine + 0.047202 L-tryptophan + 0.12068 L-tyrosine + 0.025011 Undecaprenyl diphosphate + 0.090832 UTP + 0.35223 L-valine + 0.0030965 Zinc → 0.025011 Peptidoglycan polymer (n-1 subunits) + 40 ADP + 0.0030965 apoprotein + Produced biomass + 0.0030965 Cobinamide + 0.0030965 5,6-Dimethylbenzimidazole + 40 H+ + 39.9969 phosphate + 0.48461 Diphosphate  (cytoplasm)